Methane metabolism in Lactiplantibacillus plantarum
Subsystem of Lactobacillus plantarum strain RI-162 (Tjmoutinho/Lactobacillus), a genome-scale metabolic model of Lactiplantibacillus plantarum. It holds 3 reactions and 5 genes.
The model file names no subsystems; reactions are grouped by the subsystem or pathway that their identifiers have in BiGG, VMH, KEGG or MetaCyc, so a group may be only a fragment of its pathway.

1. ATP:D-fructose-6-phosphate 1-phosphotransferase (rxn00545_c), EC 2.7.1.11
   ATP + D-fructose-6-phosphate <-> ADP + H+ + D-fructose-1,6-bisphosphate  (cytosol)
   Genes: 1590_._356_._peg_._1860 or (1590_._356_._peg_._1567 or 1590_._356_._peg_._2956)

2. D-Fructose-1,6-bisphosphate 1-phosphohydrolase (rxn00549_c), EC 3.1.3.11
   H2O + D-fructose-1,6-bisphosphate -> Phosphate + D-fructose-6-phosphate  (cytosol)
   Genes: 1590_._356_._peg_._1911

3. D-fructose-1,6-bisphosphate D-glyceraldehyde-3-phosphate-lyase (glycerone-phosphate-forming) (rxn00786_c), EC 4.1.2.13
   D-fructose-1,6-bisphosphate <-> Glycerone-phosphate + Glyceraldehyde3-phosphate  (cytosol)
   Genes: 1590_._356_._peg_._264